AGORA2 Staphylococcus aureus M0375: Phenylalanine metabolism
Organism: Staphylococcus aureus M0375
11 reactions and 11 genes.

1. 3-deoxy-D-arabino-heptulosonate 7-phosphate synthetase, EC 4.1.2.15
   D-Erythrose 4-phosphate + Water + Phosphoenolpyruvate → 2-Dehydro-3-deoxy-D-arabino-heptonate 7-phosphate + hydrogenphosphate  (cytosol)
   Genes: UI5_RS16595 and unknown genes

2. 3-dehydroquinate synthase, EC 4.2.3.4
   2-Dehydro-3-deoxy-D-arabino-heptonate 7-phosphate → 3-Dehydroquinate + hydrogenphosphate  (cytosol)
   Genes: UI5_RS15035

3. 3-dehydroquinate dehydratase, irreversible, EC 4.2.1.10
   3-Dehydroquinate → 3-Dehydroshikimate + Water  (cytosol)
   Genes: UI5_RS11825

4. shikimate dehydrogenase, EC 1.1.1.25
   3-Dehydroshikimate + proton + Nicotinamide adenine dinucleotide phosphate - reduced ⇌ Nicotinamide adenine dinucleotide phosphate + Shikimate  (cytosol)
   Genes: UI5_RS15950

5. shikimate kinase, EC 2.7.1.71
   ATP + Shikimate → ADP + proton + Shikimate 5-phosphate  (cytosol)
   Genes: 1158528.3.2095_1.peg

6. 3-phosphoshikimate 1-carboxyvinyltransferase, EC 2.5.1.19
   Phosphoenolpyruvate + Shikimate 5-phosphate ⇌ 5-O-(1-Carboxyvinyl)-3-phosphoshikimate + hydrogenphosphate  (cytosol)
   Genes: 1158528.3.1966_6.peg

7. chorismate synthase, EC 4.2.3.5
   5-O-(1-Carboxyvinyl)-3-phosphoshikimate → chorismate + hydrogenphosphate  (cytosol)
   Genes: 1158528.3.1968.peg

8. chorismate mutase, EC 5.4.99.5
   chorismate → Prephenate  (cytosol)
   Genes: 1158528.3.2284_10.peg

9. L-arogenate:2-oxoglutarate aminotransferase, EC 2.6.1.57
   L-Arogenate + Oxaloacetate ⇌ L-aspartate + Prephenate  (cytosol)
   Genes: 1158528.3.1227_17.peg or 1158528.3.2489_21.peg

10. prephenate dehydratase, EC 4.2.1.51
   proton + Prephenate → Carbon dioxide + Water + keto-phenylpyruvate  (cytosol)
   Genes: 1158528.3.2460_13.peg

11. Phenylalanine Transaminase, EC 2.6.1.1, 2.6.1.42, 2.6.1.5, 2.6.1.57, 2.6.1.58, 2.6.1.9
   2-Oxoglutarate + L-phenylalanine ⇌ L-glutamate + keto-phenylpyruvate  (cytosol)
   Genes: 1158528.3.1227_17.peg or 1158528.3.2489_21.peg